28118.6 (emmamglass/PATHGENN): Lipopolysaccharide biosynthesis
Organism: Odoribacter splanchnicus
19 reactions and 21 genes.
The model file names no subsystems; reactions are grouped by the subsystem or pathway that their identifiers have in BiGG, VMH, KEGG or MetaCyc, so a group may be only a fragment of its pathway.
Identifiers like osp:Odosp_0654 are KEGG genes, often of other species, which seem to stand in for this genome's matching genes.

1. D-Glycero-Alpha-D-Manno-Heptose 1,7-Bisphosphate 7-Phosphohydrolase (rxn16613_c), EC 3.1.3.83
   (5R)-5-[(1R)-1-hydroxy-2-(phosphonatooxy)ethyl]-1-O-phosphonato-alpha-D-lyxopyranose + H2O ⇌ 1-O-phosphonato-D-glycero-alpha-D-manno-heptopyranose + Phosphate  (cytosol)
   Genes: osp:Odosp_0654

2. Udp-2,3-Diacylglucosamine Pyrophosphatase (rxn20046_c), EC 3.6.1.54
   H2O + UDP-2,3-bis(3-hydroxytetradecanoyl)glucosamine → 2 H+ + UMP + Lipid X  (cytosol)
   Genes: osp:Odosp_2267

3. Udp-2,3-Bis(3-Hydroxytetradecanoyl)Glucosamine:2,3-Bis-(3-Hydroxytetradecanoyl)-Alpha-D-Glucosaminyl-1-Phosphate 2,3-Bis(3-Hydroxytetradecanoyl)-Glucosaminyltransferase (rxn03159_c), EC 2.4.1.182
   Lipid X + UDP-2,3-bis(3-hydroxytetradecanoyl)glucosamine ⇌ Lipid A disaccharide + UDP  (cytosol)
   Genes: osp:Odosp_0325

4. Lipid-A 4'-Kinase (rxn27286_c), EC 2.7.1.130
   ATP + Lipid A disaccharide ⇌ ADP + H+ + Lipid IV(A)  (cytosol)
   Genes: osp:Odosp_3102

5. Cmp-3-Deoxy-D-Manno-Oct-2-Ulosonate:Lipid Iva 3-Deoxy-D-Manno-Oct-2-Ulosonate Transferase (rxn03182_c), EC 2.4.99.12
   Lipid IV(A) + CMP-KDO ⇌ KDO-lipid IV(A) + CMP + H+  (cytosol)
   Genes: osp:Odosp_2208 or hor:Hore_18890

6. Cmp-3-Deoxy-D-Manno-Oct-2-Ulosonate:(Kdo)-Lipid Iva 3-Deoxy-D-Manno-Oct-2-Ulosonate Transferase (rxn03439_c), EC 2.4.99.13
   CMP-KDO + KDO-lipid IV(A) ⇌ kdo2-lipid iva + CMP + H+  (cytosol)
   Genes: osp:Odosp_2208 or hor:Hore_18890

7. LAUROYLACYLTRAN-RXN (rxn20026_c), EC 2.3.1.-, 2.3.1.241
   kdo2-lipid iva + Dodecanoyl-ACP ⇌ Lauroyl-KDO2-lipid IV(A) + ACP  (cytosol)
   Genes: osp:Odosp_3479

8. Endotoxin Synthesis (myristoyl transferase) (rxn06848_c), EC 2.3.1.-
   kdo2-lipid a + ACP ⇌ Lauroyl-KDO2-lipid IV(A) + Myristoyl-ACP  (cytosol)
   Genes: btrh:F543_17070

9. (3R)-3-Hydroxymyristoyl-[Acyl-Carrier Protein]:Udp-3-O-[(3R)-3-Hydroxymyristoyl]-Alpha-D-Glucosamine N-Acetyltransferase (rxn06723_c), EC 2.3.1.191
   UDP-2,3-bis(3-hydroxytetradecanoyl)glucosamine + ACP ⇌ UDP-3-O-(beta-hydroxymyristoyl)-D-glucosamine + HMA  (cytosol)
   Genes: osp:Odosp_3028 or osp:Odosp_1903

10. LpxC deacetylase (rxn31098_c), EC 3.5.1.108
   H2O + UDP-3-O-(beta-hydroxymyristoyl)-N-acetylglucosamine ⇌ Acetate + UDP-3-O-(beta-hydroxymyristoyl)-D-glucosamine  (cytosol)
   Genes: osp:Odosp_1902

11. (R)-3-Hydroxytetradecanoly-[Acyl-Carrier-Protein]:Udp-N-Acetyl-Glucosamine 3-O-(3-Hydroxytetradecanoyl)Transferase (rxn06729_c), EC 2.3.1.129
   UDP-N-acetylglucosamine + H+ + HMA ⇌ UDP-3-O-(beta-hydroxymyristoyl)-N-acetylglucosamine + ACP  (cytosol)
   Genes: osp:Odosp_1901 or osp:Odosp_0566

12. 2-Dehydro-3-deoxy-D-octonate-8-phosphate (rxn32365_c), EC 2.5.1.55, 4.1.2.16
   H2O + Phosphoenolpyruvate + D-Arabinose5-phosphate → Phosphate + 3-Deoxy-D-manno-octulosonate8-phosphate  (cytosol)
   Genes: osp:Odosp_0257

13. 3-Deoxy-Manno-Octulosonate-8-Phosphatase (rxn32076_c), EC 3.1.3.45
   3-Deoxy-D-manno-octulosonate8-phosphate + H2O → KDO + Phosphate  (cytosol)
   Genes: osp:Odosp_0696 or era:ERE_05920

14. CTP:3-deoxy-D-manno-octulosonate cytidylyltransferase (rxn02405_c), EC 2.7.7.38
   CTP + KDO → CMP-KDO + PPi + H+  (cytosol)
   Genes: osp:Odosp_2513 or lyj:FKV23_08795

15. sedoheptulose 7-phosphate isomerase (rxn13947_c), EC 5.3.1.28
   Sedoheptulose7-phosphate ⇌ D-Glycero-D-manno-heptose7-phosphate  (cytosol)
   Genes: osp:Odosp_2270

16. D-glycero-D-manno-heptose 7-phosphate kinase (rxn13941_c), EC 2.7.1.167
   ATP + D-Glycero-D-manno-heptose7-phosphate ⇌ ADP + H+ + D-Glycero-D-manno-heptose1-7-bisphosphate  (cytosol)
   Genes: osp:Odosp_2081

17. D-Glycero-Beta-D-Manno-Heptose 1,7-Bisphosphate 7-Phosphohydrolase (rxn03919_c), EC 3.1.3.82
   D-Glycero-D-manno-heptose1-7-bisphosphate + H2O ⇌ Phosphate + D-Glycero-D-manno-heptose1-phosphate  (cytosol)
   Genes: osp:Odosp_0654

18. D-glycero-D-manno-hepose 1-phosphate adenyltransferase (rxn13940_c), EC 2.7.7.70
   D-Glycero-D-manno-heptose1-phosphate + ATP → PPi + ADP-D-glycero-D-manno-heptose  (cytosol)
   Genes: osp:Odosp_2740

19. D-glycero-alpha-D-manno-heptose 7-phosphate aldose-ketose-isomerase (rxn16611_c), EC 5.3.1.28
   Sedoheptulose7-phosphate ⇌ (5R)-5-[(1R)-1-hydroxy-2-(phosphonatooxy)ethyl]-alpha-D-lyxopyranose  (cytosol)
   Genes: osp:Odosp_2270